Glyoxylate Metabolism in Dyadobacter fermentans DSM 18053
Subsystem of EMBL GEMs Dyadobacter fermentans DSM 18053, a genome-scale metabolic model of Dyadobacter fermentans DSM 18053. It holds 3 reactions and 2 genes.
The model file names no subsystems; reactions are grouped by the subsystem or pathway that their identifiers have in BiGG, VMH, KEGG or MetaCyc, so a group may be only a fragment of its pathway.

1. Glycerate kinase, EC 2.7.1.31
   ATP + (R)-Glycerate -> 3-Phospho-D-glycerate + ADP + H+  (cytosol)
   Genes: WP_015814471.1

2. Glycolate dehydrogenase (NAD), EC 1.1.1.79
   Glyoxylate + H+ + Nicotinamide adenine dinucleotide - reduced -> Glycolate + Nicotinamide adenine dinucleotide  (cytosol)
   Genes: WP_015812283.1

3. Glycolate dehydrogenase (NADP), EC 1.1.1.79
   Glyoxylate + H+ + Nicotinamide adenine dinucleotide phosphate - reduced -> Glycolate + Nicotinamide adenine dinucleotide phosphate  (cytosol)
   Genes: WP_015812283.1